Butanoate metabolism in Vibrio mimicus SX 4
Subsystem of AGORA2 Vibrio mimicus SX 4, a genome-scale metabolic model of Vibrio mimicus SX 4, version 2.01. It holds 3 reactions and 4 genes.

1. (S)-3-Hydroxybutanoyl-coa[c] 3-epimerase, EC 5.1.2.3
   (S)-3-hydroxybutanoyl-CoA(4-) ⇌ (R)-3-hydroxybutanoyl-CoA(4-)  (cytosol)
   Genes: (SX4_RS13325 or SX4_RS01165) or (SX4_RS13325 or SX4_RS01165)
   MetaNetX MNXR6494

2. acyl-CoA dehydrogenase (butanoyl-CoA), EC 1.3.8.1
   crotonoyl-CoA(4-) + H+ + NADH ⇌ Butanoyl-CoA + NAD+  (cytosol)
   Genes: SX4_RS16050 or SX4_RS18365
   MetaNetX MNXR410

3. acyl-CoA dehydrogenase (hexanoyl-CoA), EC 1.3.8.1
   H+ + trans-Hex-2-enoyl-CoA + NADH ⇌ Hexanoyl-CoA (n-C6:0CoA) + NAD+  (cytosol)
   Genes: SX4_RS18365 or SX4_RS16050
   MetaNetX MNXR413

Genes: SX4_RS13325, SX4_RS01165, SX4_RS16050, SX4_RS18365